AGORA 1.03 Brevibacterium linens BL2: Aminosugar metabolism
Organism: Brevibacterium linens BL2
15 reactions and 18 genes.

- N,N-diacetylchitobiose + H2O <=> 2 N-acetyl-D-glucosamine in the cytosol. Hexosaminidase (EC 3.2.1.52), encoded by g.878.peg.1302.
- CDPglucose => CDP-4-dehydro-6-deoxy-D-glucose + H2O in the cytosol. CDPglucose 4,6-hydro-lyase, encoded by g.878.peg.1677.
- N-Acetyl-D-glucosamine 1-phosphate + H+ + UTP => Diphosphate + UDP-N-acetyl-alpha-D-glucosamine(2-) in the cytosol. UDP-N-Acetylglucosamine Diphosphorylase (EC 2.7.7.23), encoded by 321955.3.peg.2678.
- UDP-N-acetyl-alpha-D-glucosamine(2-) <=> UDP-N-acetyl-D-mannosamine in the cytosol. UDP-N-acetylglucosamine 2-epimerase (EC 5.1.3.14), encoded by g.878.peg.3782 or g.878.peg.2176.
- H2O + UDP-N-acetyl-alpha-D-glucosamine(2-) <=> N-acetyl-D-mannosamine + H+ + UDP in the cytosol. UDP-N-acetyl-D-glucosamine 2-epimerase (Hydrolysis) (EC 3.2.1.183, 5.1.3.14, 5.1.3.7), encoded by g.878.peg.3782 or g.878.peg.2176.
- N-acetyl-D-mannosamine + H2O + Phosphoenolpyruvate => N-acetylneuraminate + phosphate in the cytosol. N-acetylneuraminate synthase, encoded by g.878.peg.673.
- N-acetylneuraminate + CTP => CMP-N-acetyl-beta-neuraminate(2-) + Diphosphate in the cytosol. CMP Sialic Acid Synthase, encoded by g.878.peg.763.
- N-acetyl-D-mannosamine + ATP => N-acetyl-D-mannosamine 6-phosphate(2-) + ADP + H+ in the cytosol. N-Acetyl-D-Mannosamine Kinase (EC 2.7.1.60), encoded by g.878.peg.2315.
- N-acetyl-D-mannosamine 6-phosphate(2-) <=> N-acetyl-D-glucosamine 6-phosphate(2-) in the cytosol. N-acetylmannosamine 6-phosphate epimerase (EC 5.1.3.9), encoded by g.878.peg.2546 or g.878.peg.1040.
- N-acetyl-D-glucosamine 6-phosphate(2-) + H2O => acetate + D-Glucosamine 6-phosphate in the cytosol. N-Acetylglucosamine-6-Phosphate Deacetylase (EC 3.5.1.25), encoded by g.878.peg.3303 or g.878.peg.3498.
- D-Glucosamine 6-phosphate + H2O => D-Fructose 6-phosphate + Ammonium in the cytosol. Glucosamine-6-Phosphate Deaminase (EC 3.5.99.6), encoded by g.878.peg.2702.
- D-Fructose 6-phosphate + L-glutamine => D-Glucosamine 6-phosphate + L-glutamate(1-) in the cytosol. Glutamine-Fructose-6-Phosphate Transaminase (EC 2.6.1.16), encoded by 321955.3.peg.593.
- UDP-N-acetyl-alpha-D-glucosamine(2-) <=> UDP-N-acetyl-D-galactosamine(2-) in the cytosol. UDP-N-Acetylglucosamine 4-Epimerase (EC 5.1.3.2, 5.1.3.7), encoded by g.878.peg.862 or g.878.peg.3862.
- (R)-3-Hydroxytetradecanoyl-[acyl-carrier protein] + UDP-N-acetyl-alpha-D-glucosamine(2-) <=> acyl carrier protein + UDP-3-O-(3-hydroxytetradecanoyl)-N-acetylglucosamine in the cytosol. UDP-N-acetylglucosamine acyltransferase (EC 2.3.1.129), encoded by unknown gene.
- Phosphoenolpyruvate + UDP-N-acetyl-alpha-D-glucosamine(2-) <=> phosphate + UDP-N-acetyl-3-O-(1-carboxyvinyl)-D-glucosamine in the cytosol. UDP-N-acetylglucosamine 1-carboxyvinyltransferase (EC 2.5.1.7), encoded by g.878.peg.249 or g.878.peg.1960.